Fatty acid elongation in Moraxella ovis
Subsystem of KBase model GCF_001636015.1, a genome-scale metabolic model of Moraxella ovis. It holds 17 reactions and 7 genes.
The model file names no subsystems; reactions are grouped by the subsystem or pathway that their identifiers have in BiGG, VMH, KEGG or MetaCyc, so a group may be only a fragment of its pathway.

1. (S)-3-Hydroxyhexadecanoyl-CoA:NAD+ oxidoreductase, EC 1.1.1.211, 1.1.1.35
   NAD + (S)-3-Hydroxyhexadecanoyl-CoA ⇌ NADH + H+ + 3-Oxopalmitoyl-CoA  (cytosol)
   Genes: MOVS_RS00455 and MOVS_RS06630 and MOVS_RS08130

2. myristoyl-CoA:acetylCoA C-myristoyltransferase, EC 2.3.1.155, 2.3.1.16
   Acetyl-CoA + Myristoyl-CoA ⇌ CoA + 3-Oxopalmitoyl-CoA  (cytosol)
   Genes: MOVS_RS00460 and MOVS_RS03890

3. Hexanoyl-CoA:acetyl-CoA C-acyltransferase, EC 2.3.1.16
   Acetyl-CoA + Hexanoyl-CoA ⇌ CoA + 3-Oxooctanoyl-CoA  (cytosol)
   Genes: MOVS_RS00460 and MOVS_RS03890

4. (S)-Hydroxyoctanoyl-CoA:NAD+ oxidoreductase, EC 1.1.1.211, 1.1.1.35
   NAD + (S)-Hydroxyoctanoyl-CoA ⇌ NADH + H+ + 3-Oxooctanoyl-CoA  (cytosol)
   Genes: MOVS_RS00455 and MOVS_RS06630 and MOVS_RS08130

5. (S)-Hydroxydecanoyl-CoA hydro-lyase, EC 4.2.1.17, 4.2.1.74
   (S)-Hydroxydecanoyl-CoA ⇌ H2O + (2E)-Decenoyl-CoA  (cytosol)
   Genes: MOVS_RS00455 and MOVS_RS01015

6. (S)-3-Hydroxydodecanoyl-CoA hydro-lyase, EC 4.2.1.17, 4.2.1.74
   (S)-3-Hydroxydodecanoyl-CoA ⇌ H2O + (2E)-Dodecenoyl-CoA  (cytosol)
   Genes: MOVS_RS00455 and MOVS_RS01015

7. (S)-3-Hydroxytetradecanoyl-CoA:NAD+ oxidoreductase, EC 1.1.1.211, 1.1.1.35
   NAD + (S)-3-Hydroxytetradecanoyl-CoA ⇌ NADH + H+ + 3-Oxotetradecanoyl-CoA  (cytosol)
   Genes: MOVS_RS06630 and MOVS_RS00455 and MOVS_RS08130

8. Lauroyl-CoA:acetyl-CoA C-acyltransferase, EC 2.3.1.16
   Acetyl-CoA + Lauroyl-CoA ⇌ CoA + 3-Oxotetradecanoyl-CoA  (cytosol)
   Genes: MOVS_RS00460 and MOVS_RS03890

9. (S)-3-Hydroxyhexadecanoyl-CoA hydro-lyase, EC 4.2.1.17, 4.2.1.74
   (S)-3-Hydroxyhexadecanoyl-CoA ⇌ H2O + (2E)-Hexadecenoyl-CoA  (cytosol)
   Genes: MOVS_RS00455 and MOVS_RS01015

10. (S)-Hydroxydecanoyl-CoA:NAD+ oxidoreductase, EC 1.1.1.211, 1.1.1.35
   NAD + (S)-Hydroxydecanoyl-CoA ⇌ NADH + H+ + 3-Oxodecanoyl-CoA  (cytosol)
   Genes: MOVS_RS06630 and MOVS_RS00455 and MOVS_RS08130

11. Octanoyl-CoA:acetyl-CoA C-acyltransferase, EC 2.3.1.16
   Acetyl-CoA + Octanoyl-CoA ⇌ CoA + 3-Oxodecanoyl-CoA  (cytosol)
   Genes: MOVS_RS00460 and MOVS_RS03890

12. (S)-Hydroxyoctanoyl-CoA hydro-lyase, EC 4.2.1.17, 4.2.1.74
   (S)-Hydroxyoctanoyl-CoA ⇌ H2O + (2E)-Octenoyl-CoA  (cytosol)
   Genes: MOVS_RS00455 and MOVS_RS01015

13. Decanoyl-CoA:acetyl-CoA C-acyltransferase, EC 2.3.1.16
   Acetyl-CoA + Decanoyl-CoA ⇌ CoA + 3-Oxododecanoyl-CoA  (cytosol)
   Genes: MOVS_RS00460 and MOVS_RS03890

14. (S)-3-Hydroxydodecanoyl-CoA:NAD+ oxidoreductase, EC 1.1.1.211, 1.1.1.35
   NAD + (S)-3-Hydroxydodecanoyl-CoA ⇌ NADH + H+ + 3-Oxododecanoyl-CoA  (cytosol)
   Genes: MOVS_RS06630 and MOVS_RS00455 and MOVS_RS08130

15. (S)-Hydroxyhexanoyl-CoA:NAD+ oxidoreductase, EC 1.1.1.211, 1.1.1.35
   NAD + (S)-Hydroxyhexanoyl-CoA ⇌ NADH + H+ + 3-Oxohexanoyl-CoA  (cytosol)
   Genes: MOVS_RS00455 and MOVS_RS06630 and MOVS_RS08130

16. butanoyl-CoA:acetyl-CoA C-butanoyltransferase, EC 2.3.1.16, 2.3.1.9
   Acetyl-CoA + Butyryl-CoA ⇌ CoA + 3-Oxohexanoyl-CoA  (cytosol)
   Genes: (MOVS_RS00460 and MOVS_RS03890) or (MOVS_RS09520 and MOVS_RS00460 and MOVS_RS03890)

17. (S)-3-Hydroxytetradecanoyl-CoA hydro-lyase, EC 4.2.1.17, 4.2.1.74
   (S)-3-Hydroxytetradecanoyl-CoA ⇌ H2O + (2E)-Tetradecenoyl-CoA  (cytosol)
   Genes: MOVS_RS00455 and MOVS_RS01015